Purine metabolism - Bartonella sp. A1379B
KEGG pathway bara00230
Organism: Bartonella sp. A1379B (Prokaryotes > Bacteria > Alphaproteobacteria > Bartonella)
Genes are placed on KEGG's reference pathway by orthology. The organism may not use every step.
Class: Metabolism > Nucleotide metabolism

## De novo purine biosynthesis, PRPP + glutamine => IMP (module M00048, complete in this genome)
1. 5-Phospho-alpha-D-ribose 1-diphosphate + L-Glutamine => 5-Phosphoribosylamine. 5-Phosphoribosylamine + Diphosphate + L-Glutamate <=> L-Glutamine + 5-Phospho-alpha-D-ribose 1-diphosphate + H2O (R01072, EC 2.4.2.14). Catalysed by amidophosphoribosyltransferase: BA1379B_007280.
2. 5-Phosphoribosylamine => 5'-Phosphoribosylglycinamide. ATP + 5-Phosphoribosylamine + Glycine <=> ADP + Orthophosphate + 5'-Phosphoribosylglycinamide (R04144, EC 6.3.4.13). Catalysed by phosphoribosylamine---glycine ligase: BA1379B_008320.
3. 5'-Phosphoribosylglycinamide => 5'-Phosphoribosyl-N-formylglycinamide. 10-Formyltetrahydrofolate + 5'-Phosphoribosylglycinamide <=> Tetrahydrofolate + 5'-Phosphoribosyl-N-formylglycinamide (R04325, EC 2.1.2.2). Catalysed by phosphoribosylglycinamide formyltransferase 1: BA1379B_005800.
4. 5'-Phosphoribosyl-N-formylglycinamide => 2-(Formamido)-N1-(5'-phosphoribosyl)acetamidine. ATP + 5'-Phosphoribosyl-N-formylglycinamide + L-Glutamine + H2O <=> ADP + Orthophosphate + 2-(Formamido)-N1-(5'-phosphoribosyl)acetamidine + L-Glutamate (R04463, EC 6.3.5.3). Catalysed by phosphoribosylformylglycinamidine synthase subunit PurS: BA1379B_005880; phosphoribosylformylglycinamidine synthase subunit PurQ / glutaminase: BA1379B_005890; phosphoribosylformylglycinamidine synthase subunit PurL: BA1379B_005900.
5. 2-(Formamido)-N1-(5'-phosphoribosyl)acetamidine => Aminoimidazole ribotide. ATP + 2-(Formamido)-N1-(5'-phosphoribosyl)acetamidine <=> ADP + Orthophosphate + Aminoimidazole ribotide (R04208, EC 6.3.3.1). Catalysed by phosphoribosylformylglycinamidine cyclo-ligase: BA1379B_005790.
6. Aminoimidazole ribotide => 5-Carboxyamino-1-(5-phospho-D-ribosyl)imidazole. ATP + Aminoimidazole ribotide + HCO3- <=> ADP + Orthophosphate + 5-Carboxyamino-1-(5-phospho-D-ribosyl)imidazole (R07404, EC 6.3.4.18). Catalysed by 5-(carboxyamino)imidazole ribonucleotide synthase: BA1379B_010590.
7. 5-Carboxyamino-1-(5-phospho-D-ribosyl)imidazole <=> 1-(5-Phospho-D-ribosyl)-5-amino-4-imidazolecarboxylate (R07405, EC 5.4.99.18). Catalysed by 5-(carboxyamino)imidazole ribonucleotide mutase: BA1379B_010580.
8. 1-(5-Phospho-D-ribosyl)-5-amino-4-imidazolecarboxylate <=> 1-(5'-Phosphoribosyl)-5-amino-4-(N-succinocarboxamide)-imidazole. ATP + 1-(5-Phospho-D-ribosyl)-5-amino-4-imidazolecarboxylate + L-Aspartate <=> ADP + Orthophosphate + 1-(5'-Phosphoribosyl)-5-amino-4-(N-succinocarboxamide)-imidazole (R04591, EC 6.3.2.6). Catalysed by phosphoribosylaminoimidazole-succinocarboxamide synthase: BA1379B_005870.
9. 1-(5'-Phosphoribosyl)-5-amino-4-(N-succinocarboxamide)-imidazole <=> 1-(5'-Phosphoribosyl)-5-amino-4-imidazolecarboxamide. 1-(5'-Phosphoribosyl)-5-amino-4-(N-succinocarboxamide)-imidazole <=> Fumarate + 1-(5'-Phosphoribosyl)-5-amino-4-imidazolecarboxamide (R04559, EC 4.3.2.2). Catalysed by adenylosuccinate lyase: BA1379B_005850.
10. 1-(5'-Phosphoribosyl)-5-amino-4-imidazolecarboxamide => 1-(5'-Phosphoribosyl)-5-formamido-4-imidazolecarboxamide. 10-Formyltetrahydrofolate + 1-(5'-Phosphoribosyl)-5-amino-4-imidazolecarboxamide <=> Tetrahydrofolate + 1-(5'-Phosphoribosyl)-5-formamido-4-imidazolecarboxamide (R04560, EC 2.1.2.3). Catalysed by phosphoribosylaminoimidazolecarboxamide formyltransferase / IMP cyclohydrolase: BA1379B_011690.
11. 1-(5'-Phosphoribosyl)-5-formamido-4-imidazolecarboxamide <=> IMP. IMP + H2O <=> 1-(5'-Phosphoribosyl)-5-formamido-4-imidazolecarboxamide (R01127, EC 3.5.4.10). Catalysed by phosphoribosylaminoimidazolecarboxamide formyltransferase / IMP cyclohydrolase: BA1379B_011690.

## Guanine ribonucleotide biosynthesis, IMP => GDP,GTP (module M00050, complete in this genome)
1. IMP => Xanthosine 5'-phosphate. IMP + NAD+ + H2O <=> Xanthosine 5'-phosphate + NADH + H+ (R01130, EC 1.1.1.205). Catalysed by IMP dehydrogenase: BA1379B_001870.
2. Xanthosine 5'-phosphate => GMP. ATP + Xanthosine 5'-phosphate + Ammonia <=> AMP + Diphosphate + GMP (R01230, EC 6.3.5.2). Catalysed by GMP synthase (glutamine-hydrolysing): BA1379B_001910, BA1379B_001920, BA1379B_011800. Alternatively: ATP + Xanthosine 5'-phosphate + L-Glutamine + H2O <=> AMP + Diphosphate + GMP + L-Glutamate (R01231, EC 6.3.5.2). Catalysed by GMP synthase (glutamine-hydrolysing): BA1379B_001910, BA1379B_001920, BA1379B_011800.
3. GMP <=> GDP. ATP + GMP <=> ADP + GDP (R00332, EC 2.7.4.8). Catalysed by guanylate kinase: BA1379B_007140.
4. GDP <=> GTP. ATP + GDP <=> ADP + GTP (R00330, EC 2.7.4.6). Catalysed by nucleoside-diphosphate kinase: BA1379B_006990.

## Adenine ribonucleotide biosynthesis, IMP => ADP,ATP (module M00049, complete in this genome)
1. IMP => N6-(1,2-Dicarboxyethyl)-AMP. GTP + IMP + L-Aspartate <=> GDP + Orthophosphate + N6-(1,2-Dicarboxyethyl)-AMP (R01135, EC 6.3.4.4). Catalysed by adenylosuccinate synthase: BA1379B_000980.
2. N6-(1,2-Dicarboxyethyl)-AMP => AMP. N6-(1,2-Dicarboxyethyl)-AMP <=> Fumarate + AMP (R01083, EC 4.3.2.2). Catalysed by adenylosuccinate lyase: BA1379B_005850.
3. AMP <=> ADP. ATP + AMP <=> 2 ADP (R00127, EC 2.7.4.3). Catalysed by adenylate kinase: BA1379B_003590.
4. ADP <=> ATP. ATP + NDP <=> ADP + Nucleoside triphosphate (R00331, EC 2.7.4.6). Catalysed by nucleoside-diphosphate kinase: BA1379B_006990.

## Deoxyribonucleotide biosynthesis, ADP/GDP/CDP/UDP => dATP/dGTP/dCTP/dUTP (module M00053, complete in this genome)
1. ADP => dADP. dADP + Thioredoxin disulfide + H2O <=> Thioredoxin + ADP (R02017, EC 1.17.4.1). Catalysed by ribonucleoside-diphosphate reductase alpha chain: BA1379B_002030; ribonucleoside-diphosphate reductase beta chain: BA1379B_002040.
2. dADP <=> dATP. ATP + dADP <=> ADP + dATP (R01137, EC 2.7.4.6). Catalysed by nucleoside-diphosphate kinase: BA1379B_006990.
3. New starting compound: GDP => dGDP. dGDP + Thioredoxin disulfide + H2O <=> GDP + Thioredoxin (R02019, EC 1.17.4.1). Catalysed by ribonucleoside-diphosphate reductase alpha chain: BA1379B_002030; ribonucleoside-diphosphate reductase beta chain: BA1379B_002040.
4. dGDP <=> dGTP. ATP + dGDP <=> ADP + dGTP (R01857, EC 2.7.4.6). Catalysed by nucleoside-diphosphate kinase: BA1379B_006990.
5. New starting compound: CDP => dCDP. dCDP + Thioredoxin disulfide + H2O <=> Thioredoxin + CDP (R02024, EC 1.17.4.1). Catalysed by ribonucleoside-diphosphate reductase alpha chain: BA1379B_002030; ribonucleoside-diphosphate reductase beta chain: BA1379B_002040.
6. dCDP => dCTP. ATP + dCDP <=> ADP + dCTP (R02326, EC 2.7.4.6). Catalysed by nucleoside-diphosphate kinase: BA1379B_006990.
7. New starting compound: UDP => dUDP. dUDP + Thioredoxin disulfide + H2O <=> Thioredoxin + UDP (R02018, EC 1.17.4.1). Catalysed by ribonucleoside-diphosphate reductase alpha chain: BA1379B_002030; ribonucleoside-diphosphate reductase beta chain: BA1379B_002040.
8. dUDP => dUTP. ATP + dUDP <=> ADP + dUTP (R02331, EC 2.7.4.6). Catalysed by nucleoside-diphosphate kinase: BA1379B_006990.

## Further reactions
- Adenosine => Inosine. Adenosine + H2O <=> Inosine + Ammonia (R01560, EC 3.5.4.4). Catalysed by purine-nucleoside/S-methyl-5'-thioadenosine phosphorylase / adenosine deaminase: BA1379B_009190.
- Inosine <=> Hypoxanthine. Inosine + Orthophosphate <=> Hypoxanthine + alpha-D-Ribose 1-phosphate (R01863, EC 2.4.2.1). Catalysed by purine-nucleoside/S-methyl-5'-thioadenosine phosphorylase / adenosine deaminase: BA1379B_009190.
- Guanosine <=> Guanine. Guanosine + Orthophosphate <=> Guanine + alpha-D-Ribose 1-phosphate (R02147, EC 2.4.2.1). Catalysed by purine-nucleoside/S-methyl-5'-thioadenosine phosphorylase / adenosine deaminase: BA1379B_009190.
- D-Ribose 5-phosphate => 5-Phospho-alpha-D-ribose 1-diphosphate. ATP + D-Ribose 5-phosphate <=> AMP + 5-Phospho-alpha-D-ribose 1-diphosphate (R01049, EC 2.7.6.1). Catalysed by ribose-phosphate pyrophosphokinase: BA1379B_009210.
- dAMP <=> dADP. ATP + dAMP <=> ADP + dADP (R01547, EC 2.7.4.3). Catalysed by adenylate kinase: BA1379B_003590.
- dAMP <=> Deoxyadenosine. dAMP + H2O <=> Deoxyadenosine + Orthophosphate (R02088, EC 3.1.3.89). Catalysed by 5'-nucleotidase: BA1379B_007380.
- Adenosine <=> Adenine. Adenosine + Orthophosphate <=> Adenine + alpha-D-Ribose 1-phosphate (R01561, EC 2.4.2.1). Catalysed by purine-nucleoside/S-methyl-5'-thioadenosine phosphorylase / adenosine deaminase: BA1379B_009190.
- ATP => AMP. ATP + H2O <=> AMP + Diphosphate (R00087, EC 3.6.1.9). Catalysed by nucleoside triphosphate diphosphatase: BA1379B_004340.
- dGTP => dGMP. dGTP + H2O <=> dGMP + Diphosphate (R01855, EC 3.6.1.-). Catalysed by XTP/dITP diphosphohydrolase: BA1379B_012820.
- dGMP <=> Deoxyguanosine. dGMP + H2O <=> Deoxyguanosine + Orthophosphate (R01968, EC 3.1.3.89). Catalysed by 5'-nucleotidase: BA1379B_007380.
- dGMP <=> dGDP. ATP + dGMP <=> ADP + dGDP (R02090, EC 2.7.4.8). Catalysed by guanylate kinase: BA1379B_007140.
- N6-Succino-2-amino-2'-deoxyadenylate => dZMP. N6-Succino-2-amino-2'-deoxyadenylate <=> dZMP + Fumarate (R12851, EC 4.3.2.2). Catalysed by adenylosuccinate lyase: BA1379B_005850.
- dZMP => dZDP. dZMP + ATP <=> dZDP + ADP (R12852, EC 2.7.4.8). Catalysed by guanylate kinase: BA1379B_007140.
- dZDP => dZTP. dZDP + ATP <=> dZTP + ADP (R12853, EC 2.7.4.6). Catalysed by nucleoside-diphosphate kinase: BA1379B_006990.
- dGTP => Deoxyguanosine. dGTP + H2O <=> Deoxyguanosine + Triphosphate (R01856, EC 3.1.5.1). Catalysed by dGTPase: BA1379B_006140.
- GTP => GMP. GTP + H2O <=> GMP + Diphosphate (R00426, EC 3.6.1.9). Catalysed by nucleoside triphosphate diphosphatase: BA1379B_004340.
- GTP => Guanosine 3'-diphosphate 5'-triphosphate. ATP + GTP <=> AMP + Guanosine 3'-diphosphate 5'-triphosphate (R00429, EC 2.7.6.5). Catalysed by GTP diphosphokinase / guanosine-3',5'-bis(diphosphate) 3'-diphosphatase: BA1379B_007480.
- Guanosine 3'-diphosphate 5'-triphosphate <=> Guanosine 3',5'-bis(diphosphate). Guanosine 3'-diphosphate 5'-triphosphate + H2O <=> Guanosine 3',5'-bis(diphosphate) + Orthophosphate (R03409, EC 3.6.1.11, 3.6.1.40). Catalysed by exopolyphosphatase / guanosine-5'-triphosphate,3'-diphosphate pyrophosphatase: BA1379B_006030.
- Guanosine 3',5'-bis(diphosphate) <=> GDP. Guanosine 3',5'-bis(diphosphate) + H2O <=> GDP + Diphosphate (R00336, EC 3.1.7.2). Catalysed by GTP diphosphokinase / guanosine-3',5'-bis(diphosphate) 3'-diphosphatase: BA1379B_007480.
- IDP <=> ITP. ATP + IDP <=> ADP + ITP (R00722, EC 2.7.4.6). Catalysed by nucleoside-diphosphate kinase: BA1379B_006990.
- ITP => IMP. ITP + H2O <=> IMP + Diphosphate (R00720, EC 3.6.1.66). Catalysed by XTP/dITP diphosphohydrolase: BA1379B_012820; nucleoside triphosphate diphosphatase: BA1379B_004340.
- alpha-D-Ribose 1-phosphate <=> D-Ribose 5-phosphate (R01057, EC 5.4.2.2). Catalysed by phosphoglucomutase: BA1379B_010190.
- XTP => Xanthosine 5'-phosphate. XTP + H2O <=> Xanthosine 5'-phosphate + Diphosphate (R02720, EC 3.6.1.66). Catalysed by XTP/dITP diphosphohydrolase: BA1379B_012820.
- dIDP <=> dITP. ATP + dIDP <=> ADP + dITP (R03530, EC 2.7.4.6). Catalysed by nucleoside-diphosphate kinase: BA1379B_006990.
- dITP => 2'-Deoxyinosine 5'-phosphate. dITP + H2O <=> 2'-Deoxyinosine 5'-phosphate + Diphosphate (R03531, EC 3.6.1.66). Catalysed by XTP/dITP diphosphohydrolase: BA1379B_012820.
- 2',3'-Cyclic AMP => 3'-AMP. 2',3'-Cyclic AMP + H2O <=> 3'-AMP (R03537, EC 3.1.4.16). Catalysed by 2',3'-cyclic-nucleotide 2'-phosphodiesterase: BA1379B_010640.
- 2',3'-Cyclic GMP => Guanosine 3'-phosphate. 2',3'-Cyclic GMP + H2O <=> Guanosine 3'-phosphate (R05135, EC 3.1.4.16). Catalysed by 2',3'-cyclic-nucleotide 2'-phosphodiesterase: BA1379B_010640.

## Modules complete in this genome
- De novo purine biosynthesis, PRPP + glutamine => IMP (M00048)
- Adenine ribonucleotide biosynthesis, IMP => ADP,ATP (M00049)
- Guanine ribonucleotide biosynthesis, IMP => GDP,GTP (M00050)
- Deoxyribonucleotide biosynthesis, ADP/GDP/CDP/UDP => dATP/dGTP/dCTP/dUTP (M00053)
- PRPP biosynthesis, ribose-5P => PRPP (M00005)
